Cardiolipin Biosynthesis CL(18:2(9Z,12Z)/20:3(11Z,14Z,17Z)/18:0/14:0) (SMP0658146)

Organism: Rattus norvegicus
Category: Metabolite Pathway / Metabolic
Propagated by homology from SMP0218157

Summary
Cardiolipin (CL) is an important component of the inner mitochondrial membrane where it constitutes about 20% of the total lipid composition. It is essential for the optimal function of numerous enzymes that are involved in mitochondrial energy metabolism (Wikipedia). Cardiolipin biosynthesis occurs mainly in the mitochondria, but there also exists an alternative synthesis route for CDP-diacylglycerol that takes place in the endoplasmic reticulum. This second route may supplement this pathway. All membrane-localized enzymes are coloured dark green in the image. First, dihydroxyacetone phosphate (or glycerone phosphate) from glycolysis is used by the cytosolic enzyme glycerol-3-phosphate dehydrogenase [NAD(+)] to synthesize sn-glycerol 3-phosphate. Second, the mitochondrial outer membrane enzyme glycerol-3-phosphate acyltransferase esterifies an acyl-group to the sn-1 position of sn-glycerol 3-phosphate to form 1-acyl-sn-glycerol 3-phosphate (lysophosphatidic acid or LPA). Third, the enzyme 1-acyl-sn-glycerol-3-phosphate acyltransferase converts LPA into phosphatidic acid (PA or 1,2-diacyl-sn-glycerol 3-phosphate) by esterifying an acyl-group to the sn-2 position of the glycerol backbone. PA is then transferred to the inner mitochondrial membrane to continue cardiolipin synthesis. Fourth, magnesium-dependent phosphatidate cytidylyltransferase catalyzes the conversion of PA into CDP-diacylglycerol. Fifth, CDP-diacylglycerol--glycerol-3-phosphate 3-phosphatidyltransferase synthesizes phosphatidylglycerophosphate (PGP). Sixth, phosphatidylglycerophosphatase and protein-tyrosine phosphatase dephosphorylates PGP to form phosphatidylglycerol (PG). Last, cardiolipin synthase catalyzes the synthesis of cardiolipin by transferring a phosphatidyl group from a second CDP-diacylglycerol to PG. It requires a divalent metal cation cofactor.

References
PMID 15057822, PMID 22673903, PMID 15489334, PMID 15632090